Atrazine degradation in Ramlibacter tataouinensis (strain ATCC BAA-407 / DSM 14655 / LMG 21543 / TTB310)
Subsystem of Path2Models BMID000000141592, a genome-scale metabolic model of Ramlibacter tataouinensis (strain ATCC BAA-407 / DSM 14655 / LMG 21543 / TTB310). It holds 1 reaction and 6 genes.
The model assigns no subsystems; reactions are grouped by the KEGG pathway of their KEGG reaction, so a group may be only a fragment of its pathway. Arrows are two-way because the pipeline did not curate directions.

reaction | equation | compartment | EC | gene rule | PMID
Urea amidohydrolase | 2 H(+) + urea + H2O <-> CO(2) + 2 NH4(+) | intracellular | 3.5.1.5 | Rta_32840 or Rta_32860 or Rta_32870 or MetaCyc_GHCU_3369_MONOMER or MetaCyc_GHCU_3371_MONOMER or MetaCyc_GHCU_3372_MONOMER | -

Genes: Rta_32840, Rta_32860, Rta_32870, MetaCyc_GHCU_3369_MONOMER, MetaCyc_GHCU_3371_MONOMER, MetaCyc_GHCU_3372_MONOMER